Serinicoccus-marinus (paromita98/RECONSTRUCTION-OF-GENOME-SCALE-METABOLIC-MODEL): glucosinolate biosynthesis from tetrahomomethionine
Organism: Serinicoccus marinus
7 reactions and 3 genes.

reaction | equation | compartment | EC | gene rule | PMID
L-Cysteine hydrogen-sulfide-lyase (deaminating; pyruvate-forming) | H2O + L-Cysteine → H+ + Pyruvate + NH3 + H2S | cytosol | 4.4.1.1, 4.2.1.15 | NZ_CP043808_1_2848723_2850042 or NZ_CP043808_1_2942709_2941543 or NZ_CP043808_1_397214_396249 | -
L-Cystine L-Cysteine-lyase (deaminating) | H2O + L-Cystine ⇌ Pyruvate + NH3 + Thiocysteine | cytosol | 4.4.1.1, 4.2.1.15 | NZ_CP043808_1_2848723_2850042 or NZ_CP043808_1_2942709_2941543 or NZ_CP043808_1_397214_396249 | -
Cystathionine L-homocysteine-lyase (deaminating) | H2O + Cystathionine → Pyruvate + NH3 + Homocysteine | cytosol | 4.4.1.13, 4.4.1.6, 4.4.1.8 | - | -
Selenocystathionine L-homocysteine-lyase (deaminating) | H2O + Selenocystathionine → Pyruvate + NH3 + Selenohomocysteine | cytosol | 4.4.1.13, 4.4.1.6, 4.4.1.8 | - | -
S-Alkyl-L-cysteine alkylthiol-lyase (deaminating) | H2O + H+ + S-Alkyl-L-cysteine → Pyruvate + NH3 + Alkyl thiol | cytosol | 4.4.1.13, 4.4.1.6, 4.4.1.8 | - | -
RS-CH2-CH(NH3+)COO- thiol-lyase (deaminating) | H2O + H+ + S-Aryl-L-cysteine → Pyruvate + NH3 + RSH | cytosol | 4.4.1.13, 4.4.1.6, 4.4.1.8 | - | -
L-cystathionine L-homocysteine-lyase (deaminating; pyruvate-forming) | H2O + (2R)-2-azaniumyl-4-{[(2R)-2-azaniumyl-2-carboxylatoethyl]sulfanyl}butanoate → Pyruvate + NH3 + Homocysteine | cytosol | 4.4.1.13, 4.4.1.6, 4.4.1.8 | - | -

Genes: NZ_CP043808_1_2848723_2850042, NZ_CP043808_1_2942709_2941543, NZ_CP043808_1_397214_396249